Pyrimidine metabolism in Caryophanales bacterium UBA3789
Subsystem of 1950268.0 (lanl/friendlyNets), a genome-scale metabolic model of Caryophanales bacterium UBA3789. It holds 44 reactions and 16 genes.
The model file names no subsystems; reactions are grouped by the subsystem or pathway that their identifiers have in BiGG, VMH, KEGG or MetaCyc, so a group may be only a fragment of its pathway.

1. ATP:CMP phosphotransferase (rxn00364_c0), EC 2.7.4.14, 2.7.4.25
   ATP + CMP + H+ ⇌ ADP + CDP  (cytosol)
   Genes: MCI7213651.1

2. ATP:CDP phosphotransferase (rxn00409_c0), EC 2.7.4.6
   ATP + CDP → ADP + CTP  (cytosol)

3. 2'-Deoxyuridine 5'-triphosphate:oxydized-thioredoxin 2'-oxidoreductase (rxn05235_c0), EC 1.17.4.2
   trdrd + CTP → trdox + H2O + dCTP  (cytosol)
   Genes: MCI7212694.1

4. dCTP:cytidine 5'-phosphotransferase (rxn01705_c0), EC 2.7.1.48
   dCTP + Cytidine ⇌ CMP + H+ + dCDP  (cytosol)
   Genes: MCI7212981.1 or MCI7213678.1

5. ATP:dCMP phosphotransferase (rxn01219_c0), EC 2.7.4.14, 2.7.4.25
   dCMP + ATP + H+ ⇌ dCDP + ADP  (cytosol)
   Genes: MCI7213651.1

6. dCTP:uridine 5'-phosphotransferase (rxn01674_c0), EC 2.7.1.48
   Uridine + dCTP ⇌ H+ + UMP + dCDP  (cytosol)
   Genes: MCI7212981.1 or MCI7213678.1

7. dATP:uridine 5'-phosphotransferase (rxn01129_c0), EC 2.7.1.48
   dATP + Uridine ⇌ UMP + dADP + H+  (cytosol)
   Genes: MCI7212981.1 or MCI7213678.1

8. Uridine 5'-monophosphate phosphohydrolase (rxn00708_c0), EC 3.1.3.5
   H2O + UMP → Phosphate + Uridine  (cytosol)
   Genes: MCI7213387.1

9. dTTP:uridine 5'-phosphotransferase (rxn01516_c0), EC 2.7.1.48
   TTP + Uridine → dTDP + H+ + UMP  (cytosol)
   Genes: MCI7212981.1 or MCI7213678.1

10. dGTP:uridine 5'-phosphotransferase (rxn01370_c0), EC 2.7.1.48
   dGTP + Uridine ⇌ H+ + UMP + dGDP  (cytosol)
   Genes: MCI7212981.1 or MCI7213678.1

11. ATP:UMP phosphotransferase (rxn00119_c0), EC 2.7.4.14, 2.7.4.22, 2.7.4.4
   ATP + H+ + UMP ⇌ ADP + UDP  (cytosol)
   Genes: MCI7213614.1

12. dUTP:uridine 5'-phosphotransferase (rxn01679_c0), EC 2.7.1.48
   Uridine + dUTP ⇌ H+ + UMP + dUDP  (cytosol)
   Genes: MCI7212981.1 or MCI7213678.1

13. ITP:uridine 5'-phosphotransferase (rxn00715_c0), EC 2.7.1.48
   ITP + Uridine ⇌ H+ + IDP + UMP  (cytosol)
   Genes: MCI7213678.1

14. ITP:cytidine 5'-phosphotransferase (rxn00707_c0), EC 2.7.1.48
   ITP + Cytidine ⇌ IDP + CMP + H+  (cytosol)
   Genes: MCI7213678.1

15. dUTP:cytidine 5'-phosphotransferase (rxn01706_c0), EC 2.7.1.48
   dUTP + Cytidine ⇌ dUDP + CMP + H+  (cytosol)
   Genes: MCI7212981.1 or MCI7213678.1

16. ATP:dUMP phosphotransferase (rxn01517_c0), EC 2.7.4.4, 2.7.4.9
   ATP + H+ + dUMP ⇌ ADP + dUDP  (cytosol)
   Genes: MCI7212706.1

17. dGTP:cytidine 5'-phosphotransferase (rxn01510_c0), EC 2.7.1.48
   dGTP + Cytidine ⇌ CMP + H+ + dGDP  (cytosol)
   Genes: MCI7212981.1 or MCI7213678.1

18. ATP:dTMP phosphotransferase (rxn01513_c0), EC 2.7.4.12, 2.7.4.13, 2.7.4.9
   ATP + H+ + dTMP ⇌ ADP + dTDP  (cytosol)
   Genes: MCI7212706.1

19. ATP:dTDP phosphotransferase (rxn01512_c0), EC 2.7.4.6
   ATP + dTDP → ADP + TTP  (cytosol)

20. dTTP:cytidine 5'-phosphotransferase (rxn01515_c0), EC 2.7.1.48
   TTP + Cytidine → CMP + H+ + dTDP  (cytosol)
   Genes: MCI7212981.1 or MCI7213678.1

21. UTP:uridine 5'-phosphotransferase (rxn00712_c0), EC 2.7.1.48
   UTP + Uridine → UDP + H+ + UMP  (cytosol)
   Genes: MCI7212981.1 or MCI7213678.1

22. GTP:uridine 5'-phosphotransferase (rxn00713_c0), EC 2.7.1.48
   GTP + Uridine → GDP + H+ + UMP  (cytosol)
   Genes: MCI7213678.1

23. ATP:uridine 5'-phosphotransferase (rxn00709_c0), EC 2.7.1.48
   ATP + Uridine → ADP + H+ + UMP  (cytosol)
   Genes: MCI7213678.1

24. dATP:cytidine 5'-phosphotransferase (rxn01128_c0), EC 2.7.1.48
   dATP + Cytidine ⇌ CMP + H+ + dADP  (cytosol)
   Genes: MCI7212981.1 or MCI7213678.1

25. NADPH:oxidized-thioredoxin oxidoreductase (rxn05289_c0), EC 1.6.4.5, 1.8.1.9
   NADPH + H+ + trdox ⇌ NADP + trdrd  (cytosol)
   Genes: MCI7212695.1 or MCI7213476.1

26. 2'-Deoxyuridine 5'-triphosphate:oxydized-thioredoxin 2'-oxidoreductase (rxn05236_c0), EC 1.17.4.2
   UTP + trdrd → H2O + dUTP + trdox  (cytosol)
   Genes: MCI7212694.1

27. 2'-Deoxycytidine 5'-monophosphate phosphohydrolase (rxn01218_c0), EC 3.1.3.-, 3.1.3.5
   H2O + dCMP → Deoxycytidine + Phosphate  (cytosol)
   Genes: MCI7213387.1

28. Deoxycytidine aminohydrolase (rxn01800_c0), EC 3.5.4.14, 3.5.4.5
   H2O + H+ + Deoxycytidine → NH3 + Deoxyuridine  (cytosol)
   Genes: MCI7213175.1

29. ATP:deoxyuridine 5'-phosphotransferase (rxn01518_c0), EC 2.7.1.21
   Deoxyuridine + ATP → ADP + H+ + dUMP  (cytosol)
   Genes: MCI7213413.1

30. 2'-Deoxyuridine 5'-monophosphate phosphohydrolase (rxn01521_c0), EC 3.1.3.5
   H2O + dUMP → Phosphate + Deoxyuridine  (cytosol)
   Genes: MCI7213387.1

31. deoxyuridine:orthophosphate 2-deoxy-D-ribosyltransferase (rxn01799_c0), EC 2.4.2.1, 2.4.2.23, 2.4.2.3
   Phosphate + Deoxyuridine ⇌ Uracil + deoxyribose-1-phosphate  (cytosol)
   Genes: MCI7213552.1

32. uracil hydro-lyase (adding D-ribose 5-phosphate;pseudouridine-5'-phosphate-forming) (rxn00776_c0), EC 3.2.-.-, 4.2.1.70
   Uracil + ribose-5-phosphate → Pseudouridine 5'-phosphate + H2O  (cytosol)
   Genes: MCI7212698.1 or MCI7213523.1

33. Uridine ribohydrolase (rxn00797_c0), EC 3.2.2.3, 3.2.2.8
   D-Ribose + Uracil → H2O + Uridine  (cytosol)

34. dCMP aminohydrolase (rxn01217_c0), EC 3.5.4.12
   H2O + H+ + dCMP → dUMP + NH3  (cytosol)
   Genes: MCI7213308.1

35. Cytidine-5'-monophosphate phosphohydrolase (rxn00363_c0), EC 3.1.3.5, 3.1.3.91
   H2O + CMP → Phosphate + Cytidine  (cytosol)
   Genes: MCI7213387.1

36. GTP:cytidine 5'-phosphotransferase (rxn00369_c0), EC 2.7.1.-, 2.7.1.48
   GTP + Cytidine → GDP + CMP + H+  (cytosol)
   Genes: MCI7213678.1

37. ATP:cytidine 5'-phosphotransferase (rxn00365_c0), EC 2.7.1.-, 2.7.1.213, 2.7.1.48
   ATP + Cytidine → ADP + CMP + H+  (cytosol)
   Genes: MCI7213678.1

38. UTP:cytidine 5'-phosphotransferase (rxn00368_c0), EC 2.7.1.48
   UTP + Cytidine → UDP + CMP + H+  (cytosol)
   Genes: MCI7213678.1

39. Cytidine aminohydrolase (rxn01368_c0), EC 3.5.4.5
   H2O + H+ + Cytidine → NH3 + Uridine  (cytosol)
   Genes: MCI7213175.1

40. ATP:UDP phosphotransferase (rxn00117_c0), EC 2.7.4.6
   ATP + UDP → ADP + UTP  (cytosol)

41. UTP:L-glutamine amido-ligase (ADP-forming) (rxn00412_c0), EC 6.3.4.2
   H2O + ATP + L-Glutamine + UTP → ADP + Phosphate + L-Glutamate + CTP + 2 H+  (cytosol)
   Genes: MCI7213736.1

42. UTP:ammonia ligase(ADP-forming) (rxn00410_c0), EC 6.3.4.2
   ATP + NH3 + UTP → ADP + Phosphate + CTP + 2 H+  (cytosol)
   Genes: MCI7213736.1

43. Thymidylate 5'-phosphohydrolase (rxn01145_c0), EC 3.1.3.35, 3.1.3.5
   dTMP + H2O → Thymidine + Phosphate  (cytosol)
   Genes: MCI7213387.1

44. ATP:thymidine 5'-phosphotransferase (rxn01143_c0), EC 2.7.1.21
   ATP + Thymidine → ADP + H+ + dTMP  (cytosol)
   Genes: MCI7213413.1